Cardiolipin Biosynthesis CL(13:0/a-13:0/i-22:0/i-24:0) (SMP0196440)

Organism: Homo sapiens
Category: Metabolic

Reactions among these elements:
1. Dihydroxyacetone phosphate + NADH => Glycerol 3-phosphate + NAD; catalyst: Glycerol-3-phosphate dehydrogenase [NAD(+)], cytoplasmic (GPD1)

Proteins:
Glycerol-3-phosphate dehydrogenase [NAD(+)], cytoplasmic (GPD1, P21695); 1-Acyl-sn-glycerol-3-phosphate acyltransferase epsilon (AGPAT5, Q9NUQ2); Phosphatidate cytidylyltransferase 2 (CDS2, O95674); CDP-diacylglycerol--glycerol-3-phosphate 3-phosphatidyltransferase, mitochondrial (PGS1, Q32NB8); Phosphatidylglycerophosphatase and protein-tyrosine phosphatase 1 (PTPMT1, Q8WUK0); Cardiolipin synthase (CRLS1, Q9UJA2); Glycerol-3-phosphate acyltransferase

Genes in the diagram:
GPAM

Metabolites:
Anteisotridecanoyl-CoA; CDP-DG(i-22:0/i-24:0); Coenzyme A; Cytidine monophosphate; Cytidine triphosphate; Dihydroxyacetone phosphate; Glycerol 3-phosphate; Hydrogen Ion; NAD; NADH; PG(16:0/16:0); Phosphate; Pyrophosphate; Tridecanoyl-CoA; Water

Summary:
Cardiolipin (CL) is an important component of the inner mitochondrial membrane where it constitutes about 20% of the total lipid composition. It is essential for the optimal function of numerous enzymes that are involved in mitochondrial energy metabolism (Wikipedia). Cardiolipin biosynthesis occurs mainly in the mitochondria, but there also exists an alternative synthesis route for CDP-diacylglycerol that takes place in the endoplasmic reticulum. This second route may supplement this pathway. All membrane-localized enzymes are coloured dark green in the image. First, dihydroxyacetone phosphate (or glycerone phosphate) from glycolysis is used by the cytosolic enzyme glycerol-3-phosphate dehydrogenase [NAD(+)] to synthesize sn-glycerol 3-phosphate. Second, the mitochondrial outer membrane enzyme glycerol-3-phosphate acyltransferase esterifies an acyl-group to the sn-1 position of sn-glycerol 3-phosphate to form 1-acyl-sn-glycerol 3-phosphate (lysophosphatidic acid or LPA). Third, the enzyme 1-acyl-sn-glycerol-3-phosphate acyltransferase converts LPA into phosphatidic acid (PA or 1,2-diacyl-sn-glycerol 3-phosphate) by esterifying an acyl-group to the sn-2 position of the glycerol backbone. PA is then transferred to the inner mitochondrial membrane to continue cardiolipin synthesis. Fourth, magnesium-dependent phosphatidate cytidylyltransferase catalyzes the conversion of PA into CDP-diacylglycerol. Fifth, CDP-diacylglycerol--glycerol-3-phosphate 3-phosphatidyltransferase synthesizes phosphatidylglycerophosphate (PGP). Sixth, phosphatidylglycerophosphatase and protein-tyrosine phosphatase dephosphorylates PGP to form phosphatidylglycerol (PG). Last, cardiolipin synthase catalyzes the synthesis of cardiolipin by transferring a phosphatidyl group from a second CDP-diacylglycerol to PG. It requires a divalent metal cation cofactor.

References:
PMID 16678169, PMID 21173190, PMID 22409430, PMID 16460752, PMID 24549054, PMID 7772607, PMID 14702039, PMID 17974005